Arginine and proline metabolism in Enterococcus faecalis SS 6
Subsystem of AGORA2 Enterococcus faecalis SS 6, a genome-scale metabolic model of Enterococcus faecalis SS 6, version 2.01. It holds 15 reactions and 19 genes.

- 5-Deoxyadenosine + H2O -> 5-deoxyribose + Adenine in the cytosol. 5-deoxyadenosine nuclosidase, no gene assigned.
- S-Adenosyl-L-methionine + H+ -> S-Adenosylmethioninamine + CO2 in the cytosol. Adenosylmethionine Decarboxylase (EC 4.1.1.50), no gene assigned.
- agmatinium(2+) + H2O -> N-Carbamoylputrescine + Ammonium in the cytosol. Agmantine deiminase (EC 3.5.3.12), encoded by UCG_RS06790.
- L-arginine + H2O -> L-citrulline + Ammonium in the cytosol. Arginine deiminase (EC 3.5.3.6), encoded by UCG_RS04130.
- ATP + CO2 + Ammonium <-> ADP + Carbamoyl phosphate + 2 H+ in the cytosol. Carbamate kinase (EC 2.7.2.2), encoded by UCG_RS06795 or UCG_RS04140 or UCG_RS14840 or UCG_RS05500.
- 2-Oxoglutarate + erythro-4-hydroxy-L-glutamate(1-) -> 4-hydroxy-2-oxoglutarate(2-) + L-glutamate in the cytosol. L-Erythro-4-Hydroxyglutamate:2-Oxoglutarate Aminotransferase (EC 2.6.1.1), encoded by UCG_RS07540 or UCG_RS04190 or UCG_RS14105.
- 4-hydroxy-2-oxoglutarate(2-) <-> glyoxylate + Pyruvate in the cytosol. 2-dehydro-3-deoxy-phosphogluconate aldolase (EC 4.1.2.14), encoded by (UCG_RS17145 or UCG_RS05680) and (UCG_RS17145 or UCG_RS05680).
- ATP + L-glutamate -> ADP + L-Glutamate 5-phosphate in the cytosol. glutamate 5-kinase (EC 2.7.2.11), encoded by 1158621.3.79.peg.
- L-Glutamate 5-phosphate + H+ + NADPH <-> L-Glutamate 5-semialdehyde + NADP+ + phosphate in the cytosol. Glutamate-5-semialdehyde dehydrogenase, reversible (EC 1.2.1.41), encoded by 1158621.3.78.peg.
- N(2)-acetyl-L-ornithine + L-glutamate <-> N-acetyl-L-glutamate(2-) + Ornithine in the cytosol. ornithine transacetylase (EC 2.3.1.35), encoded by 1158621.3.2241_17.peg or 1158621.3.2734_17.peg.
- Ornithine -> Ammonium + L-proline in the cytosol. ornithine cyclodeaminase (EC 4.3.1.12), encoded by 1158621.3.153.peg.
- NADP+ + L-proline <-> 1-Pyrroline-5-carboxylate + 2 H+ + NADPH in the cytosol. L-ProlineNADP+ 5-oxidoreductase (EC 1.5.1.2), encoded by UCG_RS07875 or UCG_RS14335.
- NAD+ + L-proline -> 1-Pyrroline-5-carboxylate + 2 H+ + NADH in the cytosol. L-ProlineNAD+ 5-Oxidoreductase (EC 1.5.1.2, 1.5.99.8), encoded by UCG_RS14335 or UCG_RS07875.
- 2-Oxoglutarate + Ornithine -> L-Glutamate 5-semialdehyde + L-glutamate in the cytosol. ornithine transaminase (EC 2.6.1.13), no gene assigned.
- 5-Methylthioadenosine + H2O -> 5-Methylthio-D-ribose + Adenine in the cytosol. methylthioadenosine nucleosidase (EC 3.2.2.16), encoded by UCG_RS15395 and UCG_RS15395.